One subsystem of Achromobacter xylosoxidans GCA_008631215.1 (cristalzucsd/Achromobacter_xylosoxidans), a genome-scale metabolic model of Achromobacter xylosoxidans: 14 reactions and 18 genes.
The model file names no subsystems; reactions are grouped by the subsystem or pathway that their identifiers have in BiGG, VMH, KEGG or MetaCyc, so a group may be only a fragment of its pathway.

- Alpha-D-Ribose 5-phosphate + ATP <-> H+ + 5-Phospho-alpha-D-ribose 1-diphosphate + AMP in the cytoplasm. Phosphoribosylpyrophosphate synthetase (EC 2.7.6.1), encoded by G_KAA5923299__46__1.
- ATP + 5-Phospho-alpha-D-ribose 1-diphosphate -> 1-(5-Phosphoribosyl)-ATP + Diphosphate in the cytoplasm. ATP phosphoribosyltransferase (EC 2.4.2.17), encoded by G_KAA5919776__46__1 and G_KAA5924187__46__1.
- 1-(5-Phosphoribosyl)-ATP + H2O -> 1-(5-Phosphoribosyl)-AMP + H+ + Diphosphate in the cytoplasm. Phosphoribosyl-ATP pyrophosphatase (EC 3.6.1.31), encoded by G_KAA5919768__46__1.
- 1-(5-Phosphoribosyl)-AMP + H2O -> 1-(5-Phosphoribosyl)-5-[(5-phosphoribosylamino)methylideneamino]imidazole-4-carboxamide in the cytoplasm. Phosphoribosyl-AMP cyclohydrolase (EC 3.5.4.19), encoded by G_KAA5919769__46__1.
- 1-(5-Phosphoribosyl)-5-[(5-phosphoribosylamino)methylideneamino]imidazole-4-carboxamide <-> 5-[(5-phospho-1-deoxyribulos-1-ylamino)methylideneamino]-1-(5-phosphoribosyl)imidazole-4-carboxamide in the cytoplasm. 1-(5-phosphoribosyl)-5-[(5-phosphoribosylamino)methylideneamino)imidazole-4-carboxamide isomerase (EC 5.3.1.16), encoded by G_KAA5919771__46__1.
- L-Glutamine + 5-[(5-phospho-1-deoxyribulos-1-ylamino)methylideneamino]-1-(5-phosphoribosyl)imidazole-4-carboxamide -> H+ + 5-Amino-1-(5-Phospho-D-ribosyl)imidazole-4-carboxamide + D-erythro-1-(Imidazol-4-yl)glycerol 3-phosphate + L-Glutamate in the cytoplasm. Imidazole-glycerol-3-phosphate synthase (EC 4.1.3.-, 2.4.2.-), encoded by G_KAA5919772__46__1 and G_KAA5919770__46__1.
- D-erythro-1-(Imidazol-4-yl)glycerol 3-phosphate -> 3-(Imidazol-4-yl)-2-oxopropyl phosphate + H2O in the cytoplasm. Imidazoleglycerol-phosphate dehydratase (EC 4.2.1.19), encoded by G_KAA5919773__46__1.
- L-Glutamate + 3-(Imidazol-4-yl)-2-oxopropyl phosphate -> 2-Oxoglutarate + L-Histidinol phosphate in the cytoplasm. Histidinol-phosphate transaminase (EC 2.6.1.9), encoded by G_KAA5919774__46__1 or G_KAA5924182__46__1.
- L-Histidinol phosphate + H2O -> Phosphate + L-Histidinol in the cytoplasm. Histidinol-phosphatase (EC 3.1.3.15), encoded by G_KAA5921978__46__1 or G_KAA5919732__46__1.
- 2 NAD+ + H2O + L-Histidinol -> 3 H+ + L-Histidine + 2 NADH in the cytoplasm. Histidinol dehydrogenase (EC 1.1.1.23), encoded by G_KAA5919775__46__1.
- L-Histidine -> Ammonium + Urocanate in the cytoplasm. Histidase r (EC 4.3.1.3), encoded by G_KAA5919867__46__1.
- H2O + Urocanate -> 4-Imidazolone-5-propanoate in the cytoplasm. Urocanase (EC 4.2.1.49), encoded by G_KAA5919865__46__1.
- H2O + 4-Imidazolone-5-propanoate -> N-Formimino-L-glutamate in the cytoplasm. 4 Imidazolone 5 propanoate propionase, encoded by G_KAA5919868__46__1.
- H2O + N-Formimino-L-glutamate -> L-Glutamate + Formamide in the cytoplasm. N Formimino L glutamate formiminohydrolase, encoded by G_KAA5924754__46__1.

Genes: G_KAA5919776__46__1, G_KAA5924187__46__1, G_KAA5919775__46__1, G_KAA5919773__46__1, G_KAA5923299__46__1, G_KAA5919768__46__1, G_KAA5919769__46__1, G_KAA5919774__46__1, G_KAA5924182__46__1, G_KAA5921978__46__1, G_KAA5919732__46__1, G_KAA5919865__46__1, G_KAA5919868__46__1, G_KAA5919772__46__1, G_KAA5919770__46__1, G_KAA5919771__46__1, G_KAA5919867__46__1, G_KAA5924754__46__1

Subsystem: Histidine metabolism